Phosphatidylcholine Biosynthesis PC(22:1(13Z)/14:0) (SMP0014824, PW015695)

Organism: Homo sapiens
Category: Metabolite Pathway / Metabolic

Description:
Phosphatidylcholines (PC) are a class of phospholipids that incorporate a phosphocholine headgroup into a diacylglycerol backbone. They are the most abundant phospholipid in eukaryotic cell membranes and has both structural and signalling roles. In eukaryotes, there exist two phosphatidylcholine biosynthesis pathways: the Kennedy pathway and the methylation pathway. The Kennedy pathway begins with the direct phosphorylation of free choline into phosphocholine followed by conversion into CDP-choline and subsequently phosphatidylcholine. It is the major synthesis route in animals. The methylation pathway involves the 3 successive methylations of phosphatidylethanolamine to form phosphatidylcholine. The first reaction of the Kennedy pathway involves the cytosol-localized enzyme choline/ethanolamine kinase catalyzing the conversion of choline into phosphocholine. Second, choline-phosphate cytidylyltransferase, localized to the endoplasmic reticulum membrane, catalyzes the conversion of phosphocholine to CDP-choline. Last, choline/ethanolaminephosphotransferase catalyzes phosphatidylcholine biosynthesis from CDP-choline. It requires either magnesium or manganese ions as cofactors. A parallel Kennedy pathway forms phosphatidylethanolamine from ethanolamine - the only difference being a different enzyme, ethanolamine-phosphate cytidylyltransferase, catalyzing the second step. Phosphatidylethanolamine is also synthesized from phosphatidylserine in the mitochondrial membrane by phosphatidylserine decarboxylase. Phosphatidylethanolamine funnels into the methylation pathway in which phosphatidylethanolamine N-methyltransferase (PEMT) then catalyzes three sequential N-methylation steps to convert phosphatidylethanolamine to phosphatidylcholine. PEMT uses S-adenosyl-L-methionine as a methyl donor.

Reactions:
1. Ethanolamine + Adenosine triphosphate => Adenosine diphosphate + Hydrogen Ion + O-Phosphoethanolamine; catalyst: Choline kinase alpha (CHKA); EC 2.7.1.82
2. Cytidine triphosphate + O-Phosphoethanolamine => CDP-Ethanolamine + Pyrophosphate; catalyst: Ethanolamine-phosphate cytidylyltransferase (PCYT2); EC 2.7.7.14
3. CDP-Ethanolamine + DG(22:1(13Z)/14:0/0:0) => Cytidine monophosphate + PE(22:1(13Z)/14:0); catalyst: Choline/ethanolaminephosphotransferase 1 (CEPT1)
4. PE(22:1(13Z)/14:0) + S-Adenosylmethionine => S-Adenosylhomocysteine + PE-NMe(22:1(13Z)/14:0); catalyst: Phosphatidylethanolamine N-methyltransferase (PEMT)
5. PE-NMe(22:1(13Z)/14:0) + S-Adenosylmethionine => S-Adenosylhomocysteine + PE-NMe2(22:1(13Z)/14:0); catalyst: Phosphatidylethanolamine N-methyltransferase (PEMT); EC 2.1.1.71
6. PE-NMe2(22:1(13Z)/14:0) + S-Adenosylmethionine => S-Adenosylhomocysteine + PC(22:1(13Z)/14:0); catalyst: Phosphatidylethanolamine N-methyltransferase (PEMT); EC 2.1.1.71
7. Choline + Adenosine triphosphate => Adenosine diphosphate + Phosphorylcholine; catalyst: Choline kinase alpha (CHKA)
8. Cytidine triphosphate + Phosphorylcholine => CDP-Choline + Pyrophosphate; catalyst: Choline-phosphate cytidylyltransferase A (PCYT1A); EC 2.7.7.15
9. CDP-Choline + DG(22:1(13Z)/14:0/0:0) => Cytidine monophosphate + Hydrogen Ion + PC(22:1(13Z)/14:0); catalyst: Choline/ethanolaminephosphotransferase 1 (CEPT1)
10. PS(22:1(13Z)/14:0) => PE(22:1(13Z)/14:0) + Carbon dioxide; catalyst: Phosphatidylserine decarboxylase proenzyme (PISD)

Proteins:
Phosphatidylethanolamine N-methyltransferase (PEMT, Q9UBM1); Phosphatidylserine decarboxylase proenzyme (PISD, Q9UG56); Ethanolamine-phosphate cytidylyltransferase (PCYT2, Q99447); Choline/ethanolaminephosphotransferase 1 (CEPT1, Q9Y6K0); Choline kinase alpha (CHKA, P35790); Choline-phosphate cytidylyltransferase A (PCYT1A, P49585)

Metabolites:
Adenosine diphosphate; Adenosine triphosphate; CDP-Choline; CDP-Ethanolamine; Carbon dioxide; Choline; Cytidine monophosphate; Cytidine triphosphate; DG(22:1(13Z)/14:0/0:0); Ethanolamine; Hydrogen Ion; O-Phosphoethanolamine; PC(22:1(13Z)/14:0); PE(22:1(13Z)/14:0); PE-NMe(22:1(13Z)/14:0); PE-NMe2(22:1(13Z)/14:0); PS(22:1(13Z)/14:0); Phosphorylcholine; Pyrophosphate; S-Adenosylhomocysteine; S-Adenosylmethionine

References:
PMID 19915674, PMID 22791820, PMID 10893425, PMID 24387990, PMID 24387991, PMID 7918629, PMID 9083101, PMID 14702039